One subsystem of S6_minglc_871_04-11-2021 (andreas-wagner-uzh/community-assembly-2022), a genome-scale metabolic model of an organism or community that the file does not name: 6 reactions.
The model file names no subsystems; reactions are grouped by the subsystem or pathway that their identifiers have in BiGG, VMH, KEGG or MetaCyc, so a group may be only a fragment of its pathway.

1. Formylkynurenine hydrolase
   H2O + N-Formylkynurenine -> L-Alanine + Formylanthranilate  (cytosol)

2. L-Tryotophan indole-lyase (deaminating)
   H2O + L-Tryptophan -> NH3 + Pyruvate + indole  (cytosol)

3. N-Formyl-L-kynurenine amidohydrolase
   H2O + N-Formylkynurenine -> for + L-Kynurenine  (cytosol)

4. L-Kynurenine hydrolase
   H2O + L-Kynurenine -> L-Alanine + anth  (cytosol)

5. 2-Aminomuconate semialdehyde:NAD+ 6-oxidoreductase
   H2O + NAD + 2-Aminomuconate semialdehyde -> NADH + H+ + o-Aminomuconate  (cytosol)

6. rxn01422
   H2O + NADPH + H+ + o-Aminomuconate -> NADP + NH3 + 2-Oxoadipate  (cytosol)

Subsystem: Tryptophan metabolism